One subsystem of iSbBS512_1146 (pascalaldo/bigg_models_data), a genome-scale metabolic model of an organism or community that the file does not name: 3 reactions and 5 genes.
The model file names no subsystems; reactions are grouped by the subsystem or pathway that their identifiers have in BiGG, VMH, KEGG or MetaCyc, so a group may be only a fragment of its pathway.

reaction | equation | compartment | EC | gene rule | PMID
Penicillin transport via outer membrane porin | Penicillin G [extracellular space] ⇌ Penicillin G [periplasm] | several | - | SbBS512_E0238 or SbBS512_E2389 or SbBS512_E1614 or SbBS512_E0724 | -
Penicillin Amidase | H2O + Penicillin G ⇌ 6 Aminopenicillanic acid + Phenylacetic acid | periplasm | 3.5.1.11 | pac | -
6 aminopenicillanic acid transport via outer membrane porin | 6 Aminopenicillanic acid [extracellular space] ⇌ 6 Aminopenicillanic acid [periplasm] | several | - | SbBS512_E0238 or SbBS512_E2389 or SbBS512_E1614 or SbBS512_E0724 | -

Genes: SbBS512_E0238, SbBS512_E2389, SbBS512_E1614, SbBS512_E0724, pac

Subsystem: penicillin breakdown